AGORA2 Bdellovibrio bacteriovorus HD100: Fatty acid synthesis
Organism: Bdellovibrio bacteriovorus HD100
116 reactions and 7 genes.

1. 10-methyl-undecanoyl-ACPmalonyl-[acyl-carrier-protein] C-acyltransferase (decarboxylating), EC 2.3.1.41
   10-methyl-undecanoyl-ACP + H+ + Malonyl-[acyl-carrier protein] => 12-methyl-3-oxo-tridecanoyl-ACP + acyl carrier protein + CO2  (cytosol)
   Genes: fabF and BD_RS09180

2. 12-methyl-3-oxo-tridecanoyl-ACPNADP+ oxidoreductase, EC 1.1.1.100
   12-methyl-3-oxo-tridecanoyl-ACP + H+ + NADPH <=> 12-methyl-3-hydroxy-tridecanoyl-ACP + NADP+  (cytosol)
   Genes: fabG

3. 12-methyl-tridecanoyl-ACPmalonyl-[acyl-carrier-protein] C-acyltransferase (decarboxylating), EC 2.3.1.41
   12-methyl-tridecanoyl-ACP + H+ + Malonyl-[acyl-carrier protein] => 14-methyl-3-oxo-pentadecanoyl-ACP + acyl carrier protein + CO2  (cytosol)
   Genes: fabF and BD_RS09180

4. 14-methyl-3-oxo-pentadecanoyl-ACPNADP+ oxidoreductase, EC 1.1.1.100
   14-methyl-3-oxo-pentadecanoyl-ACP + H+ + NADPH <=> 14-methyl-3-hydroxy-pentadecanoyl-ACP + NADP+  (cytosol)
   Genes: fabG

5. 3-oxoacyl-[acyl-carrier-protein] synthase (n-C18:0), EC 2.3.1.41
   H+ + Malonyl-[acyl-carrier protein] + Palmitoyl-ACP (n-C16:0ACP) => 3-Oxooctadecanoyl-[acyl-carrier protein] + acyl carrier protein + CO2  (cytosol)
   Genes: BD_RS09180 and fabF

6. 3-oxoacyl-[acyl-carrier-protein] reductase (n-C18:0), EC 1.1.1.100
   3-Oxooctadecanoyl-[acyl-carrier protein] + H+ + NADPH <=> (R)-3-Hydroxyoctadecanoyl-[acyl-carrier protein] + NADP+  (cytosol)
   Genes: fabG

7. 2-methylpropionyl-ACPmalonyl-[acyl-carrier-protein] C-acyltransferase (decarboxylating), EC 2.3.1.41
   2-methylpropionyl-ACP,isobutyryl-ACP + H+ + Malonyl-[acyl-carrier protein] => 4-methyl-3-oxo-pentanoyl-ACP + acyl carrier protein + CO2  (cytosol)
   Genes: BD_RS09180 and fabF

8. 4-methyl-3-oxo-pentanoyl-ACPNADP+ oxidoreductase, EC 1.1.1.100
   4-methyl-3-oxo-pentanoyl-ACP + H+ + NADPH <=> 4-methyl-3-hydroxy-pentanoyl-ACP + NADP+  (cytosol)
   Genes: fabG

9. 3-methylbutanoyl-ACPmalonyl-[acyl-carrier-protein] C-acyltransferase (decarboxylating), EC 2.3.1.41
   3-methylbutanoyl-ACP,isovaleryl-ACP + H+ + Malonyl-[acyl-carrier protein] => 5-methyl-3-oxo-hexanoyl-ACP + acyl carrier protein + CO2  (cytosol)
   Genes: fabF and BD_RS09180

10. 5-methyl-3-oxo-hexanoyl-ACPNADP+ oxidoreductase, EC 1.1.1.100
   5-methyl-3-oxo-hexanoyl-ACP + H+ + NADPH <=> 5-methyl-3-hydroxy-hexanoyl-ACP + NADP+  (cytosol)
   Genes: fabG

11. 5-methyl-3-hydroxy-hexanoyl-ACP hydro-lyase, EC 4.2.1.59
   5-methyl-3-hydroxy-hexanoyl-ACP => 5-methyl-trans-hex-2-enoyl-ACP + H2O  (cytosol)

12. 5mthex2eACP[c][e]:nad[c]P+ oxidoreductase (A-specific), EC 1.3.1.10
   5-methyl-trans-hex-2-enoyl-ACP + H+ + NADPH => 5-methyl-hexanoyl-ACP + NADP+  (cytosol)

13. 5-methyl-hexanoyl-ACPmalonyl-[acyl-carrier-protein] C-acyltransferase (decarboxylating), EC 2.3.1.41
   5-methyl-hexanoyl-ACP + H+ + Malonyl-[acyl-carrier protein] => 7-methyl-3-oxo-octanoyl-ACP + acyl carrier protein + CO2  (cytosol)
   Genes: fabF and BD_RS09180

14. 7-methyl-3-oxo-octanoyl-ACPNADP+ oxidoreductase, EC 1.1.1.100
   7-methyl-3-oxo-octanoyl-ACP + H+ + NADPH <=> 7-methyl-3-hydroxy-octanoyl-ACP + NADP+  (cytosol)
   Genes: fabG

15. 7-methyl-3-hydroxy-octanoyl-ACP hydro-lyase, EC 4.2.1.59
   7-methyl-3-hydroxy-octanoyl-ACP => 7-methyl-trans-oct-2-enoyl-ACP + H2O  (cytosol)

16. 7mtoct2eACP[c][e]:nad[c]P+ oxidoreductase (A-specific), EC 1.3.1.10
   7-methyl-trans-oct-2-enoyl-ACP + H+ + NADPH => 7-methyl-octanoyl-ACP + NADP+  (cytosol)

17. 7-methyl-octanoyl-ACPmalonyl-[acyl-carrier-protein] C-acyltransferase (decarboxylating), EC 2.3.1.41
   7-methyl-octanoyl-ACP + H+ + Malonyl-[acyl-carrier protein] => 9-methyl-3-oxo-decanoyl-ACP + acyl carrier protein + CO2  (cytosol)
   Genes: BD_RS09180 and fabF

18. 9-methyl-3-oxo-decanoyl-ACPNADP+ oxidoreductase, EC 1.1.1.100
   9-methyl-3-oxo-decanoyl-ACP + H+ + NADPH <=> 9-methyl-3-hydroxy-decanoyl-ACP + NADP+  (cytosol)
   Genes: fabG

19. 9-methyl-3-hydroxy-decanoyl-ACP hydro-lyase, EC 4.2.1.59
   9-methyl-3-hydroxy-decanoyl-ACP => 9-methyl-trans-dec-2-enoyl-ACP + H2O  (cytosol)

20. 9-methyl-trans-dec-2-enoyl-ACPNAD+ oxidoreductase (A-specific), EC 1.3.1.9
   9-methyl-trans-dec-2-enoyl-ACP + H+ + NADH => 9-methyl-decanoyl-ACP + NAD+  (cytosol)

21. 9-methyl-decanoyl-ACPmalonyl-[acyl-carrier-protein] C-acyltransferase (decarboxylating), EC 2.3.1.41
   9-methyl-decanoyl-ACP + H+ + Malonyl-[acyl-carrier protein] => 11-methyl-3-oxo-dodecanoyl-ACP + acyl carrier protein + CO2  (cytosol)
   Genes: BD_RS09180 and fabF

22. 11-methyl-3-oxo-dodecanoyl-ACPNADP+ oxidoreductase, EC 1.1.1.100
   11-methyl-3-oxo-dodecanoyl-ACP + H+ + NADPH <=> 11-methyl-3-hydroxy-dodecanoyl-ACP + NADP+  (cytosol)
   Genes: fabG

23. 11-methyl-3-hydroxy-dodecanoyl-ACP hydro-lyase, EC 4.2.1.59
   11-methyl-3-hydroxy-dodecanoyl-ACP => 11-methyl-trans-dodec-2-enoyl-ACP + H2O  (cytosol)

24. 11-methyl-trans-dodec-2-enoyl-ACPNAD+ oxidoreductase (A-specific), EC 1.3.1.9
   11-methyl-trans-dodec-2-enoyl-ACP + H+ + NADH => 11-methyl-dodecanoyl-ACP + NAD+  (cytosol)

25. 11-methyl-dodecanoyl-ACPmalonyl-[acyl-carrier-protein] C-acyltransferase (decarboxylating), EC 2.3.1.41
   11-methyl-dodecanoyl-ACP + H+ + Malonyl-[acyl-carrier protein] => 13-methyl-3-oxo-tetra-decanoyl-ACP + acyl carrier protein + CO2  (cytosol)
   Genes: BD_RS09180 and fabF

26. 13-methyl-3-oxo-tetra-decanoyl-ACPNADP+ oxidoreductase, EC 1.1.1.100
   13-methyl-3-oxo-tetra-decanoyl-ACP + H+ + NADPH <=> 13-methyl-3-hydroxy-tetra-decanoyl-ACP + NADP+  (cytosol)
   Genes: fabG

27. 13-methyl-3-hydroxy-tetra-decanoyl-ACP hydro-lyase, EC 4.2.1.59
   13-methyl-3-hydroxy-tetra-decanoyl-ACP => 13-methyl-trans-tetra-dec-2-enoyl-ACP + H2O  (cytosol)

28. 13-methyl-trans-tetra-dec-2-enoyl-ACPNAD+ oxidoreductase (A-specific), EC 1.3.1.9
   13-methyl-trans-tetra-dec-2-enoyl-ACP + H+ + NADH => 13-methyl-tetra-decanoyl-ACP + NAD+  (cytosol)

29. 13-methyl-tetra-decanoyl-ACPmalonyl-[acyl-carrier-protein] C-acyltransferase (decarboxylating), EC 2.3.1.41
   13-methyl-tetra-decanoyl-ACP + H+ + Malonyl-[acyl-carrier protein] => 15-methyl-3-oxo-hexa-decanoyl-ACP + acyl carrier protein + CO2  (cytosol)
   Genes: fabF and BD_RS09180

30. 15-methyl-3-oxo-hexa-decanoyl-ACPNADP+ oxidoreductase, EC 1.1.1.100
   15-methyl-3-oxo-hexa-decanoyl-ACP + H+ + NADPH <=> 15-methyl-3-hydroxy-hexa-decanoyl-ACP + NADP+  (cytosol)
   Genes: fabG

31. 15-methyl-3-hydroxy-hexa-decanoyl-ACP hydro-lyase, EC 4.2.1.59
   15-methyl-3-hydroxy-hexa-decanoyl-ACP => 15-methyl-trans-hexa-dec-2-enoyl-ACP + H2O  (cytosol)

32. 15mtpalm2eACP[c][e]:nad[c]P+ oxidoreductase (A-specific), EC 1.3.1.10
   15-methyl-trans-hexa-dec-2-enoyl-ACP + H+ + NADPH => 15-methyl-hexa-decanoyl-ACP + NADP+  (cytosol)

33. 4-methyl-3-oxo-hexanoyl-ACPmalonyl-[acyl-carrier-protein] C-acyltransferase (decarboxylating), EC 2.3.1.41
   2-methylbutanoyl-ACP,2-methylbutyryl-ACP + H+ + Malonyl-[acyl-carrier protein] => 4-methyl-3-oxo-hexanoyl-ACP + acyl carrier protein + CO2  (cytosol)
   Genes: fabF and BD_RS09180

34. 4-methyl-3-oxo-hexanoyl-ACPNADP+ oxidoreductase, EC 1.1.1.100
   4-methyl-3-oxo-hexanoyl-ACP + H+ + NADPH <=> 4-methyl-3-hydroxy-hexanoyl-ACP + NADP+  (cytosol)
   Genes: fabG

35. 4-methyl-3-hydroxy-hexanoyl-ACP hydro-lyase, EC 4.2.1.59
   4-methyl-3-hydroxy-hexanoyl-ACP => 4-methyl-trans-hex-2-enoyl-ACP + H2O  (cytosol)

36. 4mthex2eACP[c][e]:nad[c]P+ oxidoreductase (A-specific), EC 1.3.1.10
   4-methyl-trans-hex-2-enoyl-ACP + H+ + NADPH => 4-methyl-hexanoyl-ACP + NADP+  (cytosol)

37. 4-methyl-hexanoyl-ACPmalonyl-[acyl-carrier-protein] C-acyltransferase (decarboxylating), EC 2.3.1.41
   4-methyl-hexanoyl-ACP + H+ + Malonyl-[acyl-carrier protein] => 6-methyl-3-oxo-octanoyl-ACP + acyl carrier protein + CO2  (cytosol)
   Genes: fabF and BD_RS09180

38. 6-methyl-3-oxo-octanoyl-ACPNADP+ oxidoreductase, EC 1.1.1.100
   6-methyl-3-oxo-octanoyl-ACP + H+ + NADPH <=> 6-methyl-3-hydroxy-octanoyl-ACP + NADP+  (cytosol)
   Genes: fabG

39. 6-methyl-3-hydroxy-octanoyl-ACP hydro-lyase, EC 4.2.1.59
   6-methyl-3-hydroxy-octanoyl-ACP => 6-methyl-trans-oct-2-enoyl-ACP + H2O  (cytosol)

40. 6-methyl-trans-oct-2-enoyl-ACPNAD+ oxidoreductase (A-specific), EC 1.3.1.9
   6-methyl-trans-oct-2-enoyl-ACP + H+ + NADH => 6-methyl-octanoyl-ACP + NAD+  (cytosol)

41. 6-methyl-octanoyl-ACPmalonyl-[acyl-carrier-protein] C-acyltransferase (decarboxylating), EC 2.3.1.41
   6-methyl-octanoyl-ACP + H+ + Malonyl-[acyl-carrier protein] => 8-methyl-3-oxo-decanoyl-ACP + acyl carrier protein + CO2  (cytosol)
   Genes: fabF and BD_RS09180

42. 8-methyl-3-oxo-decanoyl-ACPNADP+ oxidoreductase, EC 1.1.1.100
   8-methyl-3-oxo-decanoyl-ACP + H+ + NADPH <=> 8-methyl-3-hydroxy-decanoyl-ACP + NADP+  (cytosol)
   Genes: fabG

43. 8-methyl-3-hydroxy-decanoyl-ACP hydro-lyase, EC 4.2.1.59
   8-methyl-3-hydroxy-decanoyl-ACP => 8-methyl-trans-dec-2-enoyl-ACP + H2O  (cytosol)

44. 8-methyl-trans-dec-2-enoyl-ACPNAD+ oxidoreductase (A-specific), EC 1.3.1.9
   8-methyl-trans-dec-2-enoyl-ACP + H+ + NADH => 8-methyl-decanoyl-ACP + NAD+  (cytosol)

45. 8-methyl-decanoyl-ACPmalonyl-[acyl-carrier-protein] C-acyltransferase (decarboxylating), EC 2.3.1.41
   8-methyl-decanoyl-ACP + H+ + Malonyl-[acyl-carrier protein] => 10-methyl-3-oxo-dodecanoyl-ACP + acyl carrier protein + CO2  (cytosol)
   Genes: BD_RS09180 and fabF

46. 10-methyl-3-oxo-dodecanoyl-ACPNADP+ oxidoreductase, EC 1.1.1.100
   10-methyl-3-oxo-dodecanoyl-ACP + H+ + NADPH <=> 10-methyl-3-hydroxy-dodecanoyl-ACP + NADP+  (cytosol)
   Genes: fabG

47. 10-methyl-3-hydroxy-dodecanoyl-ACP hydro-lyase, EC 4.2.1.59
   10-methyl-3-hydroxy-dodecanoyl-ACP => 10-methyl-trans-dodec-2-enoyl-ACP + H2O  (cytosol)

48. 10mtddec2eACP[c][e]:nad[c]P+ oxidoreductase (A-specific), EC 1.3.1.10
   10-methyl-trans-dodec-2-enoyl-ACP + H+ + NADPH => 10-methyl-dodecanoyl-ACP + NADP+  (cytosol)

49. 10-methyl-dodecanoyl-ACPmalonyl-[acyl-carrier-protein] C-acyltransferase (decarboxylating), EC 2.3.1.41
   10-methyl-dodecanoyl-ACP + H+ + Malonyl-[acyl-carrier protein] => 12-methyl-3-oxo-tetra-decanoyl-ACP + acyl carrier protein + CO2  (cytosol)
   Genes: fabF and BD_RS09180

50. 12-methyl-3-oxo-tetra-decanoyl-ACPNADP+ oxidoreductase, EC 1.1.1.100
   12-methyl-3-oxo-tetra-decanoyl-ACP + H+ + NADPH <=> 12-methyl-3-hydroxy-tetra-decanoyl-ACP + NADP+  (cytosol)
   Genes: fabG

51. 12-methyl-3-hydroxy-tetra-decanoyl-ACP hydro-lyase, EC 4.2.1.59
   12-methyl-3-hydroxy-tetra-decanoyl-ACP => 12-methyl-trans-tetra-dec-2-enoyl-ACP + H2O  (cytosol)

52. 12-methyl-trans-tetra-dec-2-enoyl-ACPNAD+ oxidoreductase (A-specific), EC 1.3.1.9
   12-methyl-trans-tetra-dec-2-enoyl-ACP + H+ + NADH => 12-methyl-tetra-decanoyl-ACP + NAD+  (cytosol)

53. 12-methyl-tetra-decanoyl-ACPmalonyl-[acyl-carrier-protein] C-acyltransferase (decarboxylating), EC 2.3.1.41
   12-methyl-tetra-decanoyl-ACP + H+ + Malonyl-[acyl-carrier protein] => 14-methyl-3-oxo-hexa-decanoyl-ACP + acyl carrier protein + CO2  (cytosol)
   Genes: fabF and BD_RS09180

54. 14-methyl-3-oxo-hexa-decanoyl-ACPNADP+ oxidoreductase, EC 1.1.1.100
   14-methyl-3-oxo-hexa-decanoyl-ACP + H+ + NADPH <=> 14-methyl-3-hydroxy-hexa-decanoyl-ACP + NADP+  (cytosol)
   Genes: fabG

55. 14-methyl-3-hydroxy-hexa-decanoyl-ACP hydro-lyase, EC 4.2.1.59
   14-methyl-3-hydroxy-hexa-decanoyl-ACP => 14-methyl-trans-hexa-dec-2-enoyl-ACP + H2O  (cytosol)

56. 14mtpalm2eACP[c][e]:nad[c]P+ oxidoreductase (A-specific), EC 1.3.1.10
   14-methyl-trans-hexa-dec-2-enoyl-ACP + H+ + NADPH => 14-methyl-hexa-decanoyl-ACP + NADP+  (cytosol)

57. 4-methyl-pentanoyl-ACPmalonyl-[acyl-carrier-protein] C-acyltransferase (decarboxylating), EC 2.3.1.41
   4-methyl-pentanoyl-ACP + H+ + Malonyl-[acyl-carrier protein] => 6-methyl-3-oxo-heptanoyl-ACP + acyl carrier protein + CO2  (cytosol)
   Genes: BD_RS09180 and fabF

58. 6-methyl-3-oxo-heptanoyl-ACPNADP+ oxidoreductase, EC 1.1.1.100
   6-methyl-3-oxo-heptanoyl-ACP + H+ + NADPH <=> 6-methyl-3-hydroxy-heptanoyl-ACP + NADP+  (cytosol)
   Genes: fabG

59. 6-methyl-heptanoyl-ACPmalonyl-[acyl-carrier-protein] C-acyltransferase (decarboxylating), EC 2.3.1.41
   6-methyl-heptanoyl-ACP + H+ + Malonyl-[acyl-carrier protein] => 8-methyl-3-oxo-nonanoyl-ACP + acyl carrier protein + CO2  (cytosol)
   Genes: fabF and BD_RS09180

60. 8-methyl-3-oxo-nonanoyl-ACPNADP+ oxidoreductase, EC 1.1.1.100
   8-methyl-3-oxo-nonanoyl-ACP + H+ + NADPH <=> 8-methyl-3-hydroxy-nonanoyl-ACP + NADP+  (cytosol)
   Genes: fabG

61. 8-methyl-nonanoyl-ACPmalonyl-[acyl-carrier-protein] C-acyltransferase (decarboxylating), EC 2.3.1.41
   8-methyl-nonanoyl-ACP + H+ + Malonyl-[acyl-carrier protein] => 10-methyl-3-oxo-undecanoyl-ACP + acyl carrier protein + CO2  (cytosol)
   Genes: BD_RS09180 and fabF

62. 10-methyl-3-oxo-undecanoyl-ACPNADP+ oxidoreductase, EC 1.1.1.100
   10-methyl-3-oxo-undecanoyl-ACP + H+ + NADPH <=> 10-methyl-3-hydroxy-undecanoyl-ACP + NADP+  (cytosol)
   Genes: fabG

63. 3-hydroxyacyl-CoA dehydratase (3-hydroxyisobutyryl-CoA), EC 4.2.1.17
   2-Methylprop-2-enoyl-CoA + H2O => (S)-3-Hydroxyisobutyryl-CoA  (cytosol)
   Genes: BD_RS08370

64. 2-Methylprop-2-enoyl-CoA (2-Methylbut-2-enoyl-CoA), EC 4.2.1.17
   2-methylcrotonoyl-CoA(4-) + H2O <=> (2S,3S)-3-hydroxy-2-methylbutanoyl-CoA(4-)  (cytosol)
   Genes: BD_RS08370

65. 3-hydroxyacyl-CoA dehydrogenase (2-Methylacetoacetyl-CoA), EC 1.1.1.35
   (2S,3S)-3-hydroxy-2-methylbutanoyl-CoA(4-) + NAD+ <=> 2-methylacetoacetyl-CoA(4-) + H+ + NADH  (cytosol)
   Genes: unknown gene and BD_RS08370

66. Fatty-Acid- Coenzyme A Ligase (Tetradecanoate), EC 6.2.1.3
   ATP + CoA + tetradecanoate (n-C14:0) => AMP + Diphosphate + Tetradecanoyl-CoA (n-C14:0CoA)  (cytosol)
   Genes: BD_RS08220 or BD_RS01290 or BD_RS14425

67. C160 Fatty Acid Activation, EC 6.2.1.3
   ATP + CoA + Hexadecanoate (n-C16:0) => AMP + Palmitoyl-CoA (n-C16:0CoA) + Diphosphate  (cytosol)
   Genes: BD_RS14425 or BD_RS08220 or BD_RS01290

68. Fatty-Acid- Coenzyme A Ligase (Hexadecenoate)
   ATP + CoA + Hexadecenoate (n-C16:1) <=> AMP + Hexadecenoyl-CoA (n-C16:1CoA) + Diphosphate  (cytosol)
   Genes: BD_RS01290 or BD_RS08220 or BD_RS14425

69. C180 Fatty Acid Activation, EC 6.2.1.3
   ATP + CoA + octadecanoate (n-C18:0) => AMP + Diphosphate + Stearoyl-CoA (n-C18:0CoA)  (cytosol)
   Genes: BD_RS01290 or BD_RS08220 or BD_RS14425

70. C181 Fatty Acid Activation, EC 6.2.1.3
   ATP + CoA + octadecenoate (n-C18:1) => AMP + Octadecenoyl-CoA (n-C18:1CoA) + Diphosphate  (cytosol)
   Genes: BD_RS08220 or BD_RS01290 or BD_RS14425

71. fatty-acid--CoA ligase (ANTEISO15), EC 6.2.1.3
   ATP + CoA + Fatty acid (Anteiso-C15:0) <=> fa4coa,Anteiso-C15:0 CoA Anteisopentadecanoyl-CoA + AMP + Diphosphate  (cytosol)
   Genes: BD_RS14425 or BD_RS08220 or BD_RS01290

72. fatty-acid--CoA ligase (ANTEISO17), EC 6.2.1.3
   ATP + CoA + Fatty acid (Anteiso-C17:0) <=> fa12coa,Anteiso-C17:0 CoA Anteisoheptadecanoyl-CoA + AMP + Diphosphate  (cytosol)
   Genes: BD_RS08220 or BD_RS01290 or BD_RS14425

73. fatty-acid--CoA ligase (ISO14), EC 6.2.1.3
   ATP + CoA + Fatty acid (Iso-C14:0) <=> AMP + fa1coa,Iso-C14:0 CoA Isotetradecanoyl-CoA + Diphosphate  (cytosol)
   Genes: BD_RS08220 or BD_RS01290 or BD_RS14425

74. fatty-acid--CoA ligase (ISO15), EC 6.2.1.3
   ATP + CoA + Fatty acid (Iso-C15:0) <=> AMP + fa3coa,Iso-C15:0 CoA Isopentadecanoyl-CoA + Diphosphate  (cytosol)
   Genes: BD_RS08220 or BD_RS01290 or BD_RS14425

75. fatty-acid--CoA ligase (ISO16), EC 6.2.1.3
   ATP + CoA + Fatty acid (iso-C16:0) <=> AMP + fa6coa,Iso-C16:0 CoA Isohexadecanoyl-CoA + Diphosphate  (cytosol)
   Genes: BD_RS01290 or BD_RS08220 or BD_RS14425

76. fatty-acid--CoA ligase (ISO17), EC 6.2.1.3
   ATP + CoA + Fatty acid (Iso-C17:0) <=> AMP + fa11coa, Iso-C17:0 CoA Isoheptadecanoyl-CoA + Diphosphate  (cytosol)
   Genes: BD_RS08220 or BD_RS01290 or BD_RS14425

77. 3-hydroxyacyl-CoA dehydrogenase (acetoacetyl-CoA), EC 1.1.1.35
   Acetoacetyl-CoA + H+ + NADH <=> (S)-3-hydroxybutanoyl-CoA(4-) + NAD+  (cytosol)
   Genes: unknown gene and BD_RS08370

78. 3-hydroxyacyl-CoA dehydratase (3-hydroxybutanoyl-CoA), EC 4.2.1.17
   (S)-3-hydroxybutanoyl-CoA(4-) <=> crotonoyl-CoA(4-) + H2O  (cytosol)
   Genes: BD_RS08370

79. 3-hydroxyacyl-CoA dehydrogenase (3-oxohexanoyl-CoA), EC 1.1.1.35
   3-Oxohexanoyl-CoA + H+ + NADH <=> (S)-3-Hydroxyhexanoyl-CoA + NAD+  (cytosol)
   Genes: unknown gene and BD_RS08370

80. 3-hydroxyacyl-CoA dehydrogenase (3-oxooctanoyl-CoA), EC 1.1.1.35
   3-Oxooctanoyl-CoA + H+ + NADH <=> (S)-3-Hydroxyoctanoyl-CoA + NAD+  (cytosol)
   Genes: BD_RS08370 and unknown gene

81. 3-hydroxyacyl-CoA dehydratase (3-hydroxyoctanoyl-CoA), EC 4.2.1.17
   (S)-3-Hydroxyoctanoyl-CoA <=> H2O + trans-Oct-2-enoyl-CoA  (cytosol)
   Genes: BD_RS08370

82. 3-hydroxyacyl-CoA dehydrogenase (3-oxodecanoyl-CoA), EC 1.1.1.35
   3-Oxodecanoyl-CoA + H+ + NADH <=> (S)-3-Hydroxydecanoyl-CoA + NAD+  (cytosol)
   Genes: BD_RS08370 and unknown gene

83. 3-hydroxyacyl-CoA dehydratase (3-hydroxydecanoyl-CoA), EC 4.2.1.17
   (S)-3-Hydroxydecanoyl-CoA <=> trans-Dec-2-enoyl-CoA + H2O  (cytosol)
   Genes: BD_RS08370

84. 3-hydroxyacyl-CoA dehydrogenase (3-oxododecanoyl-CoA), EC 1.1.1.35
   3-Oxododecanoyl-CoA + H+ + NADH <=> (S)-3-Hydroxydodecanoyl-CoA + NAD+  (cytosol)
   Genes: unknown gene and BD_RS08370

85. 3-hydroxyacyl-CoA dehydratase (3-hydroxydodecanoyl-CoA), EC 4.2.1.17
   (S)-3-Hydroxydodecanoyl-CoA <=> trans-Dodec-2-enoyl-CoA + H2O  (cytosol)
   Genes: BD_RS08370

86. 3-hydroxyacyl-CoA dehydrogenase (3-oxotetradecanoyl-CoA), EC 1.1.1.35
   3-Oxotetradecanoyl-CoA + H+ + NADH <=> (S)-3-Hydroxytetradecanoyl-CoA + NAD+  (cytosol)
   Genes: BD_RS08370 and unknown gene

87. 3-hydroxyacyl-CoA dehydratase (3-hydroxytetradecanoyl-CoA), EC 4.2.1.17
   (S)-3-Hydroxytetradecanoyl-CoA <=> H2O + trans-Tetradec-2-enoyl-CoA  (cytosol)
   Genes: BD_RS08370

88. 3-hydroxyacyl-CoA dehydrogenase (3-oxohexadecanoyl-CoA), EC 1.1.1.35
   3-oxopalmitoyl-CoA(4-) + H+ + NADH <=> (S)-3-Hydroxyhexadecanoyl-CoA + NAD+  (cytosol)
   Genes: BD_RS08370 and unknown gene

89. 3-hydroxyacyl-CoA dehydratase (3-hydroxyhexadecanoyl-CoA), EC 4.2.1.17
   (S)-3-Hydroxyhexadecanoyl-CoA <=> H2O + trans-Hexadec-2-enoyl-CoA  (cytosol)
   Genes: BD_RS08370

90. 3-hydroxyadipyl-CoA dehydrogenase (NADH), EC 1.1.1.35
   (3S)-3-Hydroxyadipyl-CoA + NAD+ => H+ + NADH + 3-Oxoadipyl-CoA  (cytosol)
   Genes: BD_RS08370 and unknown gene

91. beta-ketoacyl-ACP synthase, EC 2.3.1.41
   Acetyl-ACP + H+ + Malonyl-[acyl-carrier protein] => acyl carrier protein + Acetoacetyl-ACP + CO2  (cytosol)
   Genes: fabF and BD_RS09180

92. 3-oxoacyl-[acyl-carrier-protein] reductase (n-C4:0), EC 1.1.1.100
   Acetoacetyl-ACP + H+ + NADPH <=> (3R)-3-Hydroxyacyl-[acyl-carrier protein] + NADP+  (cytosol)
   Genes: fabG

93. 3-hydroxyacyl-[acyl-carrier-protein] dehydratase (n-C4:0), EC 4.2.1.59
   (3R)-3-Hydroxyacyl-[acyl-carrier protein] => But-2-enoyl-[acyl-carrier protein] + H2O  (cytosol)

94. enoyl-[acyl-carrier-protein] reductase (NADH) (n-C4:0), EC 1.3.1.9
   But-2-enoyl-[acyl-carrier protein] + H+ + NADH => Butyryl-ACP (n-C4:0ACP) + NAD+  (cytosol)

95. 3-oxoacyl-[acyl-carrier-protein] synthase (n-C6:0), EC 2.3.1.41
   Butyryl-ACP (n-C4:0ACP) + H+ + Malonyl-[acyl-carrier protein] => 3-Oxohexanoyl-[acyl-carrier protein] + acyl carrier protein + CO2  (cytosol)
   Genes: BD_RS09180 and fabF

96. 3-oxoacyl-[acyl-carrier-protein] reductase (n-C6:0), EC 1.1.1.100
   3-Oxohexanoyl-[acyl-carrier protein] + H+ + NADPH <=> (R)-3-Hydroxyhexanoyl-[acyl-carrier protein] + NADP+  (cytosol)
   Genes: fabG

97. 3-hydroxyacyl-[acyl-carrier-protein] dehydratase (n-C6:0), EC 4.2.1.59
   (R)-3-Hydroxyhexanoyl-[acyl-carrier protein] => H2O + trans-Hex-2-enoyl-[acyl-carrier protein]  (cytosol)

98. enoyl-[acyl-carrier-protein] reductase (NADH) (n-C6:0), EC 1.3.1.9
   H+ + NADH + trans-Hex-2-enoyl-[acyl-carrier protein] => Hexanoyl-ACP (n-C6:0ACP) + NAD+  (cytosol)

99. 3-oxoacyl-[acyl-carrier-protein] synthase (n-C8:0), EC 2.3.1.41
   H+ + Hexanoyl-ACP (n-C6:0ACP) + Malonyl-[acyl-carrier protein] => 3-Oxooctanoyl-[acyl-carrier protein] + acyl carrier protein + CO2  (cytosol)
   Genes: fabF and BD_RS09180

100. 3-oxoacyl-[acyl-carrier-protein] reductase (n-C8:0), EC 1.1.1.100
   3-Oxooctanoyl-[acyl-carrier protein] + H+ + NADPH <=> (R)-3-Hydroxyoctanoyl-[acyl-carrier protein] + NADP+  (cytosol)
   Genes: fabG

101. 3-hydroxyacyl-[acyl-carrier-protein] dehydratase (n-C8:0), EC 4.2.1.59
   (R)-3-Hydroxyoctanoyl-[acyl-carrier protein] => H2O + trans-Oct-2-enoyl-[acyl-carrier protein]  (cytosol)

102. enoyl-[acyl-carrier-protein] reductase (NADH) (n-C8:0), EC 1.3.1.9
   H+ + NADH + trans-Oct-2-enoyl-[acyl-carrier protein] => NAD+ + Octanoyl-ACP (n-C8:0ACP)  (cytosol)

103. 3-oxoacyl-[acyl-carrier-protein] synthase (n-C10:0), EC 2.3.1.41
   H+ + Malonyl-[acyl-carrier protein] + Octanoyl-ACP (n-C8:0ACP) => 3-Oxodecanoyl-[acyl-carrier protein] + acyl carrier protein + CO2  (cytosol)
   Genes: BD_RS09180 and fabF

104. 3-oxoacyl-[acyl-carrier-protein] reductase (n-C10:0), EC 1.1.1.100
   3-Oxodecanoyl-[acyl-carrier protein] + H+ + NADPH <=> (R)-3-Hydroxydecanoyl-[acyl-carrier protein] + NADP+  (cytosol)
   Genes: fabG

105. 3-hydroxyacyl-[acyl-carrier-protein] dehydratase (n-C10:0), EC 4.2.1.59
   (R)-3-Hydroxydecanoyl-[acyl-carrier protein] => H2O + trans-Dec-2-enoyl-[acyl-carrier protein]  (cytosol)

106. enoyl-[acyl-carrier-protein] reductase (NADH) (n-C10:0), EC 1.3.1.9
   H+ + NADH + trans-Dec-2-enoyl-[acyl-carrier protein] => Decanoyl-ACP (n-C10:0ACP) + NAD+  (cytosol)

107. 3-oxoacyl-[acyl-carrier-protein] synthase (n-C12:0), EC 2.3.1.41
   Decanoyl-ACP (n-C10:0ACP) + H+ + Malonyl-[acyl-carrier protein] => 3-Oxododecanoyl-[acyl-carrier protein] + acyl carrier protein + CO2  (cytosol)
   Genes: BD_RS09180 and fabF

108. 3-oxoacyl-[acyl-carrier-protein] reductase (n-C12:0), EC 1.1.1.100
   3-Oxododecanoyl-[acyl-carrier protein] + H+ + NADPH <=> (R)-3-Hydroxydodecanoyl-[acyl-carrier protein] + NADP+  (cytosol)
   Genes: fabG

109. 3-hydroxyacyl-[acyl-carrier-protein] dehydratase (n-C12:0), EC 4.2.1.59
   (R)-3-Hydroxydodecanoyl-[acyl-carrier protein] => H2O + trans-Dodec-2-enoyl-[acyl-carrier protein]  (cytosol)

110. enoyl-[acyl-carrier-protein] reductase (NADH) (n-C12:0), EC 1.3.1.9
   H+ + NADH + trans-Dodec-2-enoyl-[acyl-carrier protein] => Dodecanoyl-ACP (n-C12:0ACP) + NAD+  (cytosol)

111. 3-oxoacyl-[acyl-carrier-protein] synthase (n-C14:0), EC 2.3.1.41
   Dodecanoyl-ACP (n-C12:0ACP) + H+ + Malonyl-[acyl-carrier protein] => 3-Oxotetradecanoyl-[acyl-carrier protein] + acyl carrier protein + CO2  (cytosol)
   Genes: BD_RS09180 and fabF

112. 3-oxoacyl-[acyl-carrier-protein] reductase (n-C14:0), EC 1.1.1.100
   3-Oxotetradecanoyl-[acyl-carrier protein] + H+ + NADPH <=> (R)-3-Hydroxytetradecanoyl-[acyl-carrier protein] + NADP+  (cytosol)
   Genes: fabG

113. 3-hydroxyacyl-[acyl-carrier-protein] dehydratase (n-C14:0), EC 4.2.1.59
   (R)-3-Hydroxytetradecanoyl-[acyl-carrier protein] => H2O + trans-Tetradec-2-enoyl-[acyl-carrier protein]  (cytosol)

114. enoyl-[acyl-carrier-protein] reductase (NADH) (n-C14:0), EC 1.3.1.9
   H+ + NADH + trans-Tetradec-2-enoyl-[acyl-carrier protein] => Myristoyl-ACP (n-C14:0ACP) + NAD+  (cytosol)

115. 3-oxoacyl-[acyl-carrier-protein] synthase (n-C16:0), EC 2.3.1.41
   H+ + Malonyl-[acyl-carrier protein] + Myristoyl-ACP (n-C14:0ACP) => 3-Oxohexadecanoyl-[acyl-carrier protein] + acyl carrier protein + CO2  (cytosol)
   Genes: BD_RS09180 and fabF

116. 3-oxoacyl-[acyl-carrier-protein] reductase (n-C16:0), EC 1.1.1.100
   3-Oxohexadecanoyl-[acyl-carrier protein] + H+ + NADPH <=> R-3-hydroxypalmitoyl-[acyl-carrier protein] + NADP+  (cytosol)
   Genes: fabG